E. coli iJR904 (bioasp/meneco-pp): Methylglyoxal Metabolism
Organism: an organism or community that the file does not name
4 reactions.
The model file names no subsystems; reactions are grouped by the subsystem or pathway that their identifiers have in BiGG, VMH, KEGG or MetaCyc, so a group may be only a fragment of its pathway.

- H2O + Methylglyoxal => H+ + lac-D in the cytosol. Glyoxalase III (EC 4.2.1.130), no gene assigned.
- H+ + Methylglyoxal + NADH => lald-D + NAD+ in the cytosol. D-Lactaldehyde:NAD+ 1-oxidoreductase (EC 1.1.1.78, 1.1.1.79), no gene assigned.
- H+ + lald-D + NADH <=> NAD+ + (R)-Propane-1,2-diol in the cytosol. Lacaldehyde reductase (R-propane-1,2-diol forming) (EC 1.1.1.77), no gene assigned.
- Reduced glutathione + Methylglyoxal => (R)-S-Lactoylglutathione in the cytosol. Lactoylglutathione lyase (EC 4.4.1.5), no gene assigned.